One subsystem of Lactobacillus crispatus strain UMNLC20 (Tjmoutinho/Lactobacillus), a genome-scale metabolic model of Lactobacillus crispatus: 7 reactions and 4 genes.
The model file names no subsystems; reactions are grouped by the subsystem or pathway that their identifiers have in BiGG, VMH, KEGG or MetaCyc, so a group may be only a fragment of its pathway.

1. N6-Acetyl-LL-2,6-diaminoheptanedioate amidohydrolase, EC 3.5.1.47
   H2O + N-acetyl-LL-2,6-diaminopimelate <=> Acetate + LL-2,6-Diaminopimelate  (cytosol)
   Genes: 47770__SBML_DOTTSBML_DOT__peg_._359

2. LL-2,6-Diaminoheptanedioate 2-epimerase, EC 5.1.1.7
   LL-2,6-Diaminopimelate <=> meso-2,6-Diaminopimelate  (cytosol)
   Genes: 47770__SBML_DOTTSBML_DOT__peg_._365

3. meso-2,6-diaminoheptanedioate carboxy-lyase (L-lysine-forming), EC 4.1.1.20
   H+ + meso-2,6-Diaminopimelate => CO2 + L-Lysine  (cytosol)
   Genes: 47770__SBML_DOTTSBML_DOT__peg_._361

4. UDP-N-acetylmuramoyl-L-alanyl-D-glutamate:(L)-meso-2,6-diaminoheptanedioate gamma-ligase (ADP-forming), EC 6.3.2.13
   ATP + meso-2,6-Diaminopimelate + UDP-N-acetylmuramoyl-L-alanyl-D-glutamate => ADP + Phosphate + H+ + UDP-N-acetylmuramoyl-L-alanyl-D-gamma-glutamyl-meso-2-6-diaminopimelate  (cytosol)

5. UDP-N-acetylmuramoyl-L-alanyl-D-glutamyl-meso-2,6-diaminoheptanedioate:D-alanyl-D-alanine ligase(ADP-forming), EC 6.3.2.10, 6.3.2.15
   ATP + Ala-Ala + UDP-N-acetylmuramoyl-L-alanyl-D-gamma-glutamyl-meso-2-6-diaminopimelate => ADP + Phosphate + H+ + UDP-N-acetylmuramoyl-L-alanyl-D-glutamyl-6-carboxy-L-lysyl-D-alanyl- D-alanine  (cytosol)

6. rxn03012, EC 3.5.99.-
   L-2-Amino-6-oxopimelate => H2O + H+ + tetrahydrodipicolinate  (cytosol)

7. Acetyl-CoA:L-2,3,4,5-tetrahydrodipicolinate N2-acetyltransferase, EC 2.3.1.89
   H2O + Acetyl-CoA + tetrahydrodipicolinate <=> CoA + L-2-Acetamido-6-oxopimelate  (cytosol)
   Genes: 47770__SBML_DOTTSBML_DOT__peg_._360

Subsystem: Lysine biosynthesis